Organism: Rattus norvegicus
Category: Metabolic

Reactions and transport
1. NADH + Dihydroxyacetone phosphate + Hydrogen Ion => NAD + Glycerol 3-phosphate; catalysed by Glycerol-3-phosphate dehydrogenase [NAD(+)], cytoplasmic (Gpd1l)
2. Eicosadienoyl-CoA + Glycerol 3-phosphate => Coenzyme A + LPA(20:2(11Z,14Z)/0:0); catalysed by Glycerol-3-phosphate acyltransferase 2, mitochondrial (Gpat2)
3. Transport: LPA(20:2(11Z,14Z)/0:0) [Mitochondrial Outer Membrane] => LPA(20:2(11Z,14Z)/0:0) [Endoplasmic Reticulum Membrane]
4. Adrenoyl-CoA + LPA(20:2(11Z,14Z)/0:0) => Coenzyme A + PA(20:2(11Z,14Z)/22:4(7Z,10Z,13Z,16Z)); catalysed by 1-acylglycerol-3-phosphate O-acyltransferase 1
5. Water + PA(20:2(11Z,14Z)/22:4(7Z,10Z,13Z,16Z)) => DG(20:2(11Z,14Z)/22:4(7Z,10Z,13Z,16Z)/0:0) + Phosphate; catalysed by Lipin 2
6. Docosahexaenoyl-CoA + DG(20:2(11Z,14Z)/22:4(7Z,10Z,13Z,16Z)/0:0) => TG(20:2(11Z,14Z)/22:4(7Z,10Z,13Z,16Z)/22:6(4Z,7Z,10Z,13Z,16Z,19Z)) + Coenzyme A; catalysed by Diacylglycerol O-acyltransferase (Dgat1)

Linked pathways
Glycolysis via Dihydroxyacetone phosphate

Proteins
Glycerol-3-phosphate dehydrogenase [NAD(+)] (Gpd1l, D3ZAP9); Glycerol-3-phosphate acyltransferase 2, mitochondrial (Gpat2, D3ZI76); 1-acylglycerol-3-phosphate O-acyltransferase 1; Lipin 2; Diacylglycerol O-acyltransferase 1 (Dgat1, Q9ERM3)

Metabolites
Adrenoyl-CoA; Coenzyme A; DG(20:2(11Z,14Z)/22:4(7Z,10Z,13Z,16Z)/0:0); Dihydroxyacetone phosphate; Docosahexaenoyl-CoA; Eicosadienoyl-CoA; Glycerol 3-phosphate; Hydrogen Ion; LPA(20:2(11Z,14Z)/0:0); NAD; NADH; PA(20:2(11Z,14Z)/22:4(7Z,10Z,13Z,16Z)); Phosphate; TG(20:2(11Z,14Z)/22:4(7Z,10Z,13Z,16Z)/22:6(4Z,7Z,10Z,13Z,16Z,19Z)); Water

Description
A triglyceride (TG, triacylglycerol, TAG, or triacylglyceride) is an ester derived from glycerol and three fatty acids. Triglycerides are the main constituents of body fat in humans and other animals, as well as vegetable fat. They are also present in the blood to enable the bidirectional transference of adipose fat and blood glucose from the liver, and are a major component of human skin oils (Wikipedia). De novo biosynthesis of triglycerides is also known as the phosphatidic acid pathway, and it is mainly associated with the liver and adipose tissue. All membrane-localized enzymes are coloured dark green in the image. First, dihydroxyacetone phosphate (or glycerone phosphate) from glycolysis is used by the cytosolic enzyme glycerol-3-phosphate dehydrogenase [NAD(+)] to synthesize sn-glycerol 3-phosphate. Second, the mitochondrial outer membrane enzyme glycerol-3-phosphate acyltransferase esterifies an acyl-group to the sn-1 position of sn-glycerol 3-phosphate to form 1-acyl-sn-glycerol 3-phosphate (lysophosphatidic acid or LPA). The next three steps are localized to the endoplasmic reticulum membrane. The enzyme 1-acyl-sn-glycerol-3-phosphate acyltransferase converts LPA into phosphatidic acid (1,2-diacyl-sn-glycerol 3-phosphate) by esterifying an acyl-group to the sn-2 position of the glycerol backbone. Next, magnesium-dependent phosphatidate phosphatase catalyzes the conversion of phosphatidic acid into diacylglycerol. Last, the enzyme diacylglycerol O-acyltransferase synthesizes triacylglycerol from diacylglycerol and a fatty acyl-CoA.

Pathway: De Novo Triacylglycerol Biosynthesis TG(20:2(11Z,14Z)/22:4(7Z,10Z,13Z,16Z)/22:6(4Z,7Z,10Z,13Z,16Z,19Z)) (SMP0091847, PW092868)